Nitrotoluene degradation in Mycobacterium gordonae
Subsystem of 1778.15 (emmamglass/ProbioticsAndWomensHealth), a genome-scale metabolic model of Mycobacterium gordonae. It holds 4 reactions and 2 genes.
The model file names no subsystems; reactions are grouped by the subsystem or pathway that their identifiers have in BiGG, VMH, KEGG or MetaCyc, so a group may be only a fragment of its pathway.
Gene identifiers with a prefix, such as mfj:MFLOJ_40720, appear to be sequence matches in KEGG and can belong to other species.

reaction | equation | compartment | EC | gene rule | PMID
rxn07826_c: acetyl-CoA:2,4-diamino-6-nitrotoluene N-acetyltransferase | 2,4-Diamino-6-nitrotoluene + Acetyl-CoA => 4-Acetamido-2-amino-6-nitrotoluene + CoA | cytosol | 2.3.1.5 | mfj:MFLOJ_40720 | -
rxn07804_c: rxn07804 | Trinitrotoluene + 2 NADPH + 2 H+ <=> 4-Hydroxylamino-2,6-dinitrotoluene + H2O + 2 NADP | cytosol | 1.-.-.- | pmeg:FNZ07_14645 | -
rxn07807_c: rxn07807 | 2 NADH + 2 H+ + Trinitrotoluene <=> H2O + 2 NAD + 4-Hydroxylamino-2,6-dinitrotoluene | cytosol | 1.-.-.- | pmeg:FNZ07_14645 | -
rxn07832_c: rxn07832 | 2 NADH + 2 H+ + Trinitrotoluene <=> 2-Hydroxylamino-4,6-dinitrotoluene + H2O + 2 NAD | cytosol | 1.-.-.- | pmeg:FNZ07_14645 | -